ec042 (PaulineGHG/aucomana): purine deoxyribonucleosides degradation II
Organism: an organism or community that the file does not name
3 reactions and 2 genes.

reaction | equation | compartment | EC | gene rule | PMID
adenosine deaminase | H+ + H2O + 2'-deoxyadenosine → ammonium + 2'-deoxyinosine | cytosol | - | EC042_1791 | -
purine nucleoside phosphorylase | 2'-deoxyinosine + phosphate ⇌ hypoxanthine + 2-deoxy-α-D-ribose 1-phosphate | cytosol | - | EC042_4881 | -
purine nucleoside phosphorylase | 2'-deoxyguanosine + phosphate ⇌ guanine + 2-deoxy-α-D-ribose 1-phosphate | cytosol | - | EC042_4881 | -

Genes: EC042_1791, EC042_4881